E. coli iJR904 (bioasp/meneco-pp): Histidine metabolism
Organism: an organism or community that the file does not name
7 reactions.
The model file names no subsystems; reactions are grouped by the subsystem or pathway that their identifiers have in BiGG, VMH, KEGG or MetaCyc, so a group may be only a fragment of its pathway.

- D-erythro-1-(Imidazol-4-yl)glycerol 3-phosphate => 3-(Imidazol-4-yl)-2-oxopropyl phosphate + H2O in the cytosol. Imidazoleglycerol-phosphate dehydratase (EC 4.2.1.19), no gene assigned.
- glu-L + 3-(Imidazol-4-yl)-2-oxopropyl phosphate => 2-Oxoglutarate + L-Histidinol phosphate in the cytosol. Histidinol-phosphate transaminase (EC 2.6.1.9), no gene assigned.
- H2O + L-Histidinol phosphate => Phosphate + L-Histidinol in the cytosol. Histidinol-phosphatase (EC 3.1.3.15), no gene assigned.
- H2O + L-Histidinol + 2 NAD+ => 3 H+ + his-L + 2 NADH in the cytosol. Histidinol dehydrogenase (EC 1.1.1.23), no gene assigned.
- ATP C10H12N5O13P3 + Alpha-D-Ribose 5-phosphate <=> H+ + AMP C10H12N5O7P + 5-Phospho-alpha-D-ribose 1-diphosphate in the cytosol. Phosphoribosylpyrophosphate synthetase (EC 2.7.6.1), no gene assigned.
- ATP C10H12N5O13P3 + 5-Phospho-alpha-D-ribose 1-diphosphate => 1-(5-Phosphoribosyl)-ATP + Diphosphate in the cytosol. ATP phosphoribosyltransferase (EC 2.4.2.17), no gene assigned.
- H2O + 1-(5-Phosphoribosyl)-ATP => 1-(5-Phosphoribosyl)-AMP + H+ + Diphosphate in the cytosol. Phosphoribosyl-ATP pyrophosphatase (EC 3.6.1.31), no gene assigned.